One subsystem of EMBL GEMs Brevibacillus brevis NBRC 100599 NBRC 100599 47, a genome-scale metabolic model of Brevibacillus brevis NBRC 100599 NBRC 100599 47: 5 reactions and 10 genes.
The model file names no subsystems; reactions are grouped by the subsystem or pathway that their identifiers have in BiGG, VMH, KEGG or MetaCyc, so a group may be only a fragment of its pathway.

reaction | equation | compartment | EC | gene rule | PMID
Glutamine synthetase | ATP + L-Glutamate + Ammonium -> ADP + L-Glutamine + H+ + Phosphate | cytosol | 6.3.1.2 | WP_015891640.1 or WP_041749635.1 | -
Glutaminase | L-Glutamine + H2O -> L-Glutamate + Ammonium | cytosol | 6.3.5.5 | WP_012685954.1 or WP_015891036.1 | -
Glutamate dehydrogenase  NAD | L-Glutamate + H2O + NAD+ -> 2-Oxoglutarate + H+ + NADH + Ammonium | cytosol | 1.4.1.4 | WP_007723992.1 or WP_012684590.1 | -
Glutamate dehydrogenase (NADP) | L-Glutamate + H2O + NADP+ <-> 2-Oxoglutarate + H+ + NADPH + Ammonium | cytosol | 1.4.1.4 | WP_012684590.1 | -
Glutamate synthase (NADPH) | 2-Oxoglutarate + L-Glutamine + H+ + NADPH -> 2 L-Glutamate + NADP+ | cytosol | 1.4.1.13 | (WP_015891023.1 and WP_015892220.1) or (WP_015891279.1 and WP_015891529.1) | -

Genes: WP_015891640.1, WP_041749635.1, WP_007723992.1, WP_012684590.1, WP_012685954.1, WP_015891036.1, WP_015891023.1, WP_015892220.1, WP_015891279.1, WP_015891529.1

Subsystem: Glutamate metabolism